One subsystem of B_obeum (behzadk/ParaGEM), a genome-scale metabolic model of an organism or community that the file does not name: 3 reactions and 2 genes.
The model file names no subsystems; reactions are grouped by the subsystem or pathway that their identifiers have in BiGG, VMH, KEGG or MetaCyc, so a group may be only a fragment of its pathway.

1. Arabinose reductase, EC 1.1.1.2, 1.1.1.21
   L-Arabinose + H+ + NADPH <-> NADP+ + L Arabinitol  (cytosol)
   Genes: EDM85381_1

2. Methyl cis aconitase
   2-Methylcitrate <-> Methylisocitrate  (cytosol)

3. Maltodextrin glucosidase  dextrin
   2 H2O + Dextrin -> 2 D-Glucose  (cytosol)
   Genes: EDM85534_1

Genes: EDM85381_1, EDM85534_1

Subsystem: Carbohydrates and related molecules